One subsystem of B_wexlerae (DriesClose/Validation-PaRMMoSaHN), a genome-scale metabolic model of an organism or community that the file does not name: 6 reactions and 3 genes.

reaction | equation | compartment | EC | gene rule | PMID
Dodecanoyl-[acyl-carrier-protein] hydrolase | H2O + Dodecanoyl-ACP → H+ + ACP + ddca | cytosol | 3.1.2.21 | KMAKEL_13390 or KMAKEL_16875 or KMAKEL_19135 | -
fatty-acyl-ACP hydrolase | H2O + Decanoyl-ACP → H+ + ACP + Decanoate | cytosol | 3.1.2.14 | - | -
fatty-acyl-ACP hydrolase | H2O + Myristoyl-ACP → H+ + ACP + Myristic acid | cytosol | 3.1.2.14 | - | -
fatty-acyl-ACP hydrolase | H2O + Octanoyl-ACP → H+ + ACP + octanoate | cytosol | 3.1.2.14 | - | -
fatty-acyl-ACP hydrolase | H2O + Octadecanoyl-ACP → H+ + ACP + ocdca | cytosol | 3.1.2.14 | - | -
RXN-9548 | H2O + Stearoyl-[acyl-carrier protein] → H+ + ACP + ocdca | cytosol | 3.1.2.14 | - | -

Subsystem: acyl-[acyl-carrier protein] thioesterase pathway